blankName (saracardoso/Metabolic_Models): Cholesterol metabolism
Organism: Homo sapiens
57 reactions and 31 genes.

1. MAR01437, EC 2.3.3.10
   acetoacetyl-CoA + acetyl-CoA + H2O → CoA + H+ + HMG-CoA  (cytosol)
   Genes: HMGCS1
   Evidence: PMID 7913309, 11087424, 11108725, 1358203, 7893153 Closed in the default model.

2. MAR01451, EC 4.1.1.33
   (R)-5-diphosphomevalonate + ATP → ADP + CO2 + isopentenyl-pPP + Pi  (cytosol)
   Genes: MVD
   Evidence: PMID 8626466, 11108725, 12121718, 12520181, 12736493, 12913254, 14972328, 15467276, 17180682, 8626466, 9375384

3. MAR01457, EC 2.5.1.1, 2.5.1.10, 2.5.1.29
   dimethylallyl-PP + isopentenyl-pPP → geranyl-PP + PPi  (cytosol)
   Genes: GGPS1 or FDPS
   Evidence: PMID 10026212, 9741684, 16684881, 11108725, 12121718, 17180682, 7295734, 8119922, 8188698

4. MAR01460, EC 2.5.1.1, 2.5.1.10, 2.5.1.29
   geranyl-PP + isopentenyl-pPP → farnesyl-PP + PPi  (cytosol)
   Genes: GGPS1 or FDPS
   Evidence: PMID 10026212, 9741684, 16684881, 11108725, 12121718, 17180682, 7295734, 8119922, 8188698

5. MAR01531, EC 1.14.13.15
   H+ + NADH + O2 + provitamin D3 → 27alpha-hydroxy-7-dehydrocholesterol + H2O + NAD+  (cytosol)
   Genes: CYP27A1
   Evidence: PMID 11254748, 12581873 Closed in the default model.

6. MAR01570, EC 1.3.1.72
   H+ + NADPH + zymosterol → cholestenol + NADP+  (cytosol)
   Genes: DHCR24
   Evidence: PMID 12162789, 9291139, 9638657

7. MAR01577, EC 4.1.3.4
   HMG-CoA → acetoacetate + acetyl-CoA  (mitochondria)
   Genes: HMGCL or HMGCLL1
   Evidence: PMID 8440722, 164460, 8440722

8. MAR01576, EC 6.2.1.16
   acetoacetate + ATP + CoA → acetoacetyl-CoA + AMP + PPi  (mitochondria)
   Genes: AACS
   Evidence: PMID 4073493

9. MAR03105, EC 2.3.1.9
   acetoacetyl-CoA + CoA ⇌ 2 acetyl-CoA  (peroxisome)
   Genes: ACAT2
   Evidence: PMID 10064897, 10806397, 1121274, 11330060, 15733928, 1679347, 16927236, 17236799, 1735445, 1979337, 3194209, 6131897, 6378901, 7911016, 8241273

10. MAR04630, EC 1.1.1.34
   2 H+ + HMG-CoA + 2 NADPH → (R)-mevalonate + CoA + 2 NADP+  (peroxisome)
   Genes: HMGCR
   Evidence: PMID 10698924, 11108725, 12454262, 3745272, 3883347 Closed in the default model.

11. Mevalonate Kinase (ATP) (MAR01520), EC 2.7.1.36
   (R)-mevalonate + ATP → ADP + H+ + (R)-5-phosphomevalonate  (peroxisome)
   Genes: MVK
   Evidence: PMID 11111079

12. Phosphomevalonate Kinase (MAR01628), EC 2.7.4.2
   ATP + (R)-5-phosphomevalonate → ADP + (R)-5-diphosphomevalonate  (peroxisome)
   Genes: PMVK
   Evidence: PMID 11111079

13. Diphosphomevalonate Decarboxylase (MAR00441), EC 4.1.1.33
   ATP + (R)-5-diphosphomevalonate → ADP + CO2 + isopentenyl-pPP + Pi  (peroxisome)
   Genes: MVD
   Evidence: PMID 8188698

14. Dimethylallyltranstransferase (MAR00285), EC 2.5.1.1
   isopentenyl-pPP + dimethylallyl-PP → PPi + geranyl-PP  (peroxisome)
   Genes: FDPS
   Evidence: PMID 8188698

15. Geranyltranstransferase (MAR01397), EC 2.5.1.10
   isopentenyl-pPP + geranyl-PP → PPi + farnesyl-PP  (peroxisome)
   Genes: FDPS
   Evidence: PMID 8188698

16. Isopentenyl-Diphosphate D-Isomerase (MAR01468), EC 5.3.3.2
   isopentenyl-pPP ⇌ dimethylallyl-PP  (peroxisome)
   Genes: IDI1 or IDI2
   Evidence: PMID 11111079

17. Hydroxymethylglutaryl Coenzyme A Lyase (MAR01449), EC 4.1.3.4
   HMG-CoA → acetyl-CoA + acetoacetate  (peroxisome)
   Genes: HMGCL
   Evidence: PMID 11111079

18. Cytochrome P450 Lanosterol 14-Alpha-Demethylase (NADP) (MAR01497), EC 1.14.14.1
   2 H+ + lanosterol + 3 NADPH + 3 O2 → 4,4-dimethyl-5alpha-cholesta-8,14,24-trien-3beta-ol + formate + 4 H2O + 3 NADP+  (cytosol)
   Genes: CYP4F8
   Evidence: PMID 10405341

19. Cholesterol Monooxygenase (MAR01578)
   cholesterol + H+ + NADPH + O2 → H2O + NADP+ + 20-hydroxycholesterol  (mitochondria)
   Evidence: PMID 1525048 Closed in the default model.

20. Squalene Synthase (MAR01715), EC 2.5.1.21
   H+ + NADPH + 2 farnesyl-PP → NADP+ + 2 PPi + squalene  (endoplasmic reticulum)
   Genes: FDFT1
   Evidence: PMID 1318747

21. Squalene Epoxidase, Endoplasmic Reticular (NADP) (MAR01714), EC 1.14.99.7
   H+ + NADPH + O2 + squalene → H2O + NADP+ + squalene 2,3-oxide  (endoplasmic reticulum)
   Genes: SQLE
   Evidence: PMID 1964954

22. Lanosterol Synthase (MAR01498), EC 5.4.99.7
   squalene 2,3-oxide → lanosterol  (endoplasmic reticulum)
   Genes: LSS
   Evidence: PMID 17925399, 17925400, 18830876, 18830877

23. Lanosterol, NADPH:Oxygen Oxidoreductase (14-Methyl Cleaving) (MAR02200), EC 1.14.13.70
   2 H+ + 3 NADPH + 3 O2 + lanosterol → formate + 4 H2O + 3 NADP+ + 4,4-dimethyl-5alpha-cholesta-8,14,24-trien-3beta-ol  (endoplasmic reticulum)
   Genes: CYP51A1
   Evidence: PMID 11969204, 7946524

24. C-14 Sterol Reductase (MAR00101), EC 1.3.1.70
   H+ + NADPH + 4,4-dimethyl-5alpha-cholesta-8,14,24-trien-3beta-ol → NADP+ + 14-demethyllanosterol  (endoplasmic reticulum)
   Genes: TM7SF2
   Evidence: PMID 16784888

25. C-4 Sterol Methyl Oxidase (4, 4-Dimethylzymosterol) (MAR00116), EC 4.2.1.17
   3 H+ + 3 NADPH + 3 O2 + 14-demethyllanosterol → 4 H2O + 3 NADP+ + 4alpha-carboxy-4beta-methyl-5alpha-cholesta-8,24-dien-3beta-ol  (endoplasmic reticulum)
   Genes: MSMO1

26. C-3 Sterol Dehydrogenase (4-Methylzymosterol) (MAR00113)
   NADP+ + 4alpha-carboxy-4beta-methyl-5alpha-cholesta-8,24-dien-3beta-ol → CO2 + H+ + NADPH + 3-keto-4-methylzymosterol  (endoplasmic reticulum)
   Genes: NSDHL
   Evidence: PMID 10710235, 14506130

27. C-4 Methyl Sterol Oxidase (MAR00117)
   NADP+ + O2 + 3-keto-4-methylzymosterol → CO2 + H+ + NADPH + Zymosterol Intermediate 2  (endoplasmic reticulum)
   Genes: NSDHL

28. C-3 Sterol Keto Reductase (Zymosterol) (MAR00115), EC 4.2.1.17
   H+ + NADPH + Zymosterol Intermediate 2 → NADP+ + zymosterol  (endoplasmic reticulum)
   Genes: HSD17B4
   Evidence: PMID 12829805

29. 3-Beta-Hydroxysteroid-Delta (8), Delta (7)-Isomerase (MAR00443), EC 5.3.3.5
   zymosterol → 5alpha-cholesta-7,24-dien-3beta-ol  (endoplasmic reticulum)
   Genes: EBP
   Evidence: PMID 10391219

30. Lathosterol Oxidase (MAR01508), EC 1.3.3.2
   H+ + NADPH + O2 + 5alpha-cholesta-7,24-dien-3beta-ol → 2 H2O + NADP+ + 7-dehydrodesmosterol  (endoplasmic reticulum)
   Genes: SC5D
   Evidence: PMID 10344195

31. 7-Dehydrocholesterol Reductase (MAR00227), EC 1.3.1.21
   H+ + NADPH + 7-dehydrodesmosterol → NADP+ + desmosterol  (endoplasmic reticulum)
   Genes: DHCR7
   Evidence: PMID 9465114

32. 24-Dehydrocholesterol Reductase [Precursor] (MAR00222), EC 2.3.1.42
   FADH2 + desmosterol → cholesterol + FAD  (endoplasmic reticulum)
   Genes: DHCR24
   Evidence: PMID 17984220, 19520779, 19520780

33. Desmosterol Reductase (MAR08218)
   H+ + NADPH + desmosterol → cholesterol + NADP+  (endoplasmic reticulum)
   Genes: DHCR24
   Evidence: PMID 17015489, 18216769, 6833883, 11229876

34. Lanosterol D24-Reductase (MAR02206), EC 1.3.1.72
   NADP+ + lathosterol ⇌ H+ + NADPH + 5alpha-cholesta-7,24-dien-3beta-ol  (endoplasmic reticulum)
   Genes: DHCR24
   Evidence: PMID 7946524

35. Delta24-Sterol Reductase (MAR02337), EC 1.3.1.72
   H+ + NADPH + zymosterol ⇌ NADP+ + cholestenol  (endoplasmic reticulum)
   Genes: DHCR24
   Evidence: PMID 12162789, 9291139, 9638657

36. 3-Beta-Hydroxysteroid-Delta (8), Delta (7)-Isomerase (MAR00445), EC 5.3.3.5
   cholestenol → lathosterol  (endoplasmic reticulum)
   Genes: EBP
   Evidence: PMID 10391219

37. Lathosterol Oxidase (MAR01510), EC 1.3.3.2
   H+ + NADPH + O2 + lathosterol → 2 H2O + NADP+ + provitamin D3  (endoplasmic reticulum)
   Genes: SC5D or CYP7A1
   Evidence: PMID 10344195

38. 7-Dehydrocholesterol Reductase (MAR00228), EC 1.3.1.21
   H+ + NADPH + provitamin D3 → cholesterol + NADP+  (endoplasmic reticulum)
   Genes: DHCR7
   Evidence: PMID 15670717

39. 5Alpha-Cholest-7-En-3Beta-Ol Delta7-Delta8-Isomerase (MAR02339), EC 5.3.3.5
   lathosterol ⇌ cholestenol  (endoplasmic reticulum)
   Genes: EBP
   Evidence: PMID 12133002, 4475632, 5810070

40. C-4 Methyl Sterol Oxidase (MAR00118)
   NAD+ + O2 + 3-keto-4-methylzymosterol → CO2 + H+ + NADH + Zymosterol Intermediate 2  (endoplasmic reticulum)
   Genes: MSMO1 or NSDHL

41. Hydroxysteroid (17-Beta) Dehydrogenase 7 (MAR02301), EC 1.1.1.270
   3 H+ + NADP+ + 3-keto-4-methylzymosterol ⇌ NADPH + 4alpha-methylzymosterol  (endoplasmic reticulum)
   Genes: HSD17B7
   Evidence: PMID 10544267, 12732193, 12829805

42. Biosynthesis of Steroids Enzyme Catalyzed (MAR02302)
   2 H2O + 4alpha-methylzymosterol → CO2 + 6 H+ + zymosterol  (endoplasmic reticulum)
   Evidence: PMID 11108725

43. C-3 Sterol Dehydrogenase (4-Methylzymosterol) (MAR00114)
   NAD+ + 4alpha-carboxy-4beta-methyl-5alpha-cholesta-8,24-dien-3beta-ol → CO2 + H+ + NADH + 3-keto-4-methylzymosterol  (endoplasmic reticulum)
   Genes: NSDHL
   Evidence: PMID 12829805

44. 4, 4-Dimethyl-5A-Cholesta-8, 24-Dien-3B-Ol:NADP+ D14-Oxidoreductase (MAR02199), EC 1.3.1.70
   NADP+ + 14-demethyllanosterol ⇌ H+ + NADPH + 4,4-dimethyl-5alpha-cholesta-8,14,24-trien-3beta-ol  (endoplasmic reticulum)
   Genes: TM7SF2
   Evidence: PMID 11969204, 7946524

45. Methylsterol Monooxygenase (MAR02300), EC 1.14.13.72
   H+ + NADPH + 2 O2 + 14-demethyllanosterol → 2 H2O + NADP+ + 4alpha-carboxy-4beta-methyl-5alpha-cholesta-8,24-dien-3beta-ol  (endoplasmic reticulum)
   Evidence: PMID 14653780, 6299366, 7430141 Closed in the default model.

46. Presqualene Diphosphate:Farnesyl-Diphosphate Farnesyltransferase (MAR02147), EC 2.5.1.21
   H+ + NADPH + presqualene-PP ⇌ NADP+ + PPi + squalene  (endoplasmic reticulum)
   Genes: FDFT1
   Evidence: PMID 10449533, 1527001, 7864626, 8509416

47. Farnesyl-Diphosphate:Farnesyl-Diphosphate Farnesyltransferase (MAR02026), EC 2.5.1.21
   2 farnesyl-PP ⇌ PPi + presqualene-PP  (endoplasmic reticulum)
   Genes: FDFT1
   Evidence: PMID 11108725, 1527001, 17180682, 7864626, 8509416

48. RE3180C (MAR03536)
   3 24,25-dihydrolanosterol + CO2 ⇌ 2 H2O + 3 4,4-Dimethylcholesta-8(9),14-Dien-3Beta-Ol + 4 One Carbon Unit  (cytosol)
   Evidence: PMID 11111101

49. Delta14-Sterol Reductase (MAR03420), EC 1.3.1.70
   H+ + NADPH + 4,4-Dimethylcholesta-8(9),14-Dien-3Beta-Ol ⇌ 4,4-dimethyl-5alpha-cholesta-8-en-3-beta-ol + NADP+  (cytosol)
   Genes: TM7SF2
   Evidence: PMID 11111101

50. RE3181C (MAR03598)
   CO2 + 3 lanosterol → 3 4,4-dimethyl-5alpha-cholesta-8,14,24-trien-3beta-ol + 2 H2O + 4 One Carbon Unit  (cytosol)
   Evidence: PMID 11111101

51. Hydrolysis of 1-Gamma-Linolenoyl-Cholesterol, Cholesterol-Ester (18:3, Delta 6, 9, 12) (MAR09942), EC 3.1.1.13
   H2O + 1-Gamma-Linolenoyl-Cholesterol, Cholesterol-Ester (18:3, Delta 6, 9, 12) → cholesterol + gamma-linolenate + H+  (lysosome)
   Genes: LIPA or CEL
   Evidence: PMID 377822

52. Hydrolysis of 1-Linoleoyl-Cholesterol, Cholesterol-Ester (18:2, Delta 9, 12) (MAR09943), EC 3.1.1.13
   H2O + 1-Linoleoyl-Cholesterol, Cholesterol-Ester (18:2, Delta 9, 12) → cholesterol + H+ + linoleate  (lysosome)
   Genes: LIPA or CEL
   Evidence: PMID 377822

53. Hydrolysis of 1-Vaccenoyl-Cholesterol, Cholesterol-Ester (18:1, Delta 11) (MAR09944), EC 3.1.1.13
   H2O + 1-Vaccenoyl-Cholesterol, Cholesterol-Ester (18:1, Delta 11) → cholesterol + cis-vaccenic acid + H+  (lysosome)
   Genes: LIPA or CEL
   Evidence: PMID 377822

54. Hydrolysis of 1-Timnodnoyl-Cholesterol, Cholesterol-Ester (20:5, Delta 5, 8, 11, 14, 17) (MAR09945), EC 3.1.1.13
   H2O + 1-Timnodnoyl-Cholesterol, Cholesterol-Ester (20:5, Delta 5,8,11,14,17) → cholesterol + EPA + H+  (lysosome)
   Genes: LIPA or CEL
   Evidence: PMID 377822

55. Hydrolysis of Cholesteryl Arachidonate, Cholesterol-Ester (20:4, Delta 5, 8, 11, 14) (MAR09946), EC 3.1.1.13
   H2O + Cholesteryl Arachidonate, Cholesterol-Ester (20:4, Delta 5,8,11,14) → arachidonate + cholesterol + H+  (lysosome)
   Genes: LIPA or CEL
   Evidence: PMID 377822

56. Hydrolysis of Cholesteryl Docosahexanoate, Cholesterol-Ester (22:6, Delta 4, 7, 10, 13, 16, 19) (MAR09947), EC 3.1.1.13
   H2O + Cholesteryl Docosahexanoate, Cholesterol-Ester (22:6, Delta 4,7,10,13,16,19) → cholesterol + DHA + H+  (lysosome)
   Genes: LIPA or CEL
   Evidence: PMID 377822

57. Formation of Mevalonate-Lactone (MAR11506)
   (R)-mevalonate + H+ → H2O + Mevalonate-Lactone  (cytosol)
   Evidence: PMID 11522061 Closed in the default model.